# Oxidative phosphorylation - Neisseria meningitidis 510612 (serogroup A)
KEGG pathway nmx00190
Organism: Neisseria meningitidis 510612 (serogroup A) (Prokaryotes > Bacteria > Betaproteobacteria > Neisseria)
Projected from a reference pathway through KEGG orthologs, so not all of it need apply to this organism.
Only part of this genome's gene assignments is listed here.
Class: Metabolism > Energy metabolism

## Reactions
Succinate + Quinone => Fumarate + Hydroquinone. Quinone + Succinate <=> Hydroquinone + Fumarate (R02164, EC 1.3.5.1). Catalysed by succinate dehydrogenase flavoprotein subunit: sdhA (NMA510612_1280); succinate dehydrogenase iron-sulfur subunit: sdhB (NMA510612_1281); succinate dehydrogenase cytochrome b subunit: sdhC (NMA510612_1278); succinate dehydrogenase membrane anchor subunit: sdhD (NMA510612_1279).
Ubiquinone + NADH + H+ => Ubiquinol + NAD+. Ubiquinone + NADH + H+ + 4 H+ <=> Ubiquinol + NAD+ + 4 H+ (R11945, EC 7.1.1.2). Catalysed by NADH-quinone oxidoreductase subunit A: nuoA (NMA510612_0019); NADH-quinone oxidoreductase subunit B: nuoB (NMA510612_0017); NADH-quinone oxidoreductase subunit C: nuoC (NMA510612_0016); NADH-quinone oxidoreductase subunit D: nuoD (NMA510612_0015); NADH-quinone oxidoreductase subunit E: nuoE (NMA510612_0014); NADH-quinone oxidoreductase subunit F: nuoF (NMA510612_0013); NADH-quinone oxidoreductase subunit G: nuoG (NMA510612_0010); NADH-quinone oxidoreductase subunit H: nuoH (NMA510612_0009); NADH-quinone oxidoreductase subunit I: nuoI (NMA510612_0008); NADH-quinone oxidoreductase subunit J: nuoJ (NMA510612_0006); NADH-quinone oxidoreductase subunit K: nuoK (NMA510612_0005); NADH-quinone oxidoreductase subunit L: nuoL (NMA510612_0002); NADH-quinone oxidoreductase subunit M: nuoM (NMA510612_2536); NADH-quinone oxidoreductase subunit N: nuoN (NMA510612_2535).

## Other genes on the map
ccoN (NMA510612_2231): cytochrome c oxidase cbb3-type subunit I [K00404; EC 7.1.1.9]
ccoO (NMA510612_2230): cytochrome c oxidase cbb3-type subunit II [K00405]
fixP (NMA510612_2228): cytochrome c oxidase cbb3-type subunit III [K00406]
ccoQ (NMA510612_2229): cytochrome c oxidase cbb3-type subunit IV [K00407]
petA (NMA510612_0407): ubiquinol-cytochrome c reductase iron-sulfur subunit [K00411; EC 7.1.1.8]
petB (NMA510612_0408): ubiquinol-cytochrome c reductase cytochrome b subunit [K00412]
petC (NMA510612_0409): ubiquinol-cytochrome c reductase cytochrome c1 subunit [K00413]
ppk (NMA510612_0611): polyphosphate kinase [K00937; EC 2.7.4.1]
ppa (NMA510612_0952): inorganic pyrophosphatase [K01507; EC 3.6.1.1]
atpB (NMA510612_0562): F-type H+-transporting ATPase subunit a [K02108]
atpF (NMA510612_0564): F-type H+-transporting ATPase subunit b [K02109]
atpE (NMA510612_0563): F-type H+-transporting ATPase subunit c [K02110]
atpA (NMA510612_0566): F-type H+/Na+-transporting ATPase subunit alpha [K02111; EC 7.1.2.2, 7.2.2.1]
atpD (NMA510612_0568): F-type H+/Na+-transporting ATPase subunit beta [K02112; EC 7.1.2.2, 7.2.2.1]
atpH (NMA510612_0565): F-type H+-transporting ATPase subunit delta [K02113]
atpC (NMA510612_0569): F-type H+-transporting ATPase subunit epsilon [K02114]
atpG (NMA510612_0567): F-type H+-transporting ATPase subunit gamma [K02115]

## Modules complete in this genome
Cytochrome c oxidase, cbb3-type (M00156)
NADH:quinone oxidoreductase, prokaryotes (M00144)
Succinate dehydrogenase, prokaryotes (M00149)
Cytochrome bc1 complex respiratory unit (M00151)
F-type ATPase, prokaryotes and chloroplasts (M00157)
